Metabolic pathways - Trichophyton verrucosum (part 5 of 9)
KEGG pathway tve01100
Organism: Trichophyton verrucosum (Eukaryotes > Fungi > Ascomycetes > Eurotiomycetes)
Genes are placed on KEGG's reference pathway by orthology. The organism may not use every step.

## Heme biosynthesis, bacteria, glutamyl-tRNA => coproporphyrin III => heme (module M00926, partly present)
3. 5-Aminolevulinate <=> Porphobilinogen. Reaction R00036 (TRV_05769), as in step 2 of module M00868.
4. Porphobilinogen <=> Hydroxymethylbilane. Reaction R00084 (TRV_03188), as in step 3 of module M00868.
5. Hydroxymethylbilane <=> Uroporphyrinogen III. Reaction R03165 (TRV_07104), as in step 4 of module M00868.
6. Uroporphyrinogen III <=> Coproporphyrinogen III. Reaction R03197 (TRV_00879), as in step 5 of module M00868.
7. Coproporphyrinogen III <=> Coproporphyrin III. Coproporphyrinogen III + 3 Oxygen <=> Coproporphyrin III + 3 Hydrogen peroxide (R04178, EC 1.3.3.15). Catalysed by protoporphyrinogen/coproporphyrinogen III oxidase: TRV_00958.
8. Coproporphyrin III <=> Fe-coproporphyrin III. Fe-coproporphyrin III + 2 H+ <=> Coproporphyrin III + Fe2+ (R11329, EC 4.99.1.9). Catalysed by protoporphyrin/coproporphyrin ferrochelatase: TRV_00317.
9. Fe-coproporphyrin III <=> Heme. Reaction R11522. No gene is listed for this step.

## NAD biosynthesis, tryptophan => quinolinate => NAD (module M00912, partly present)
1. L-Tryptophan <=> L-Formylkynurenine. L-Tryptophan + Oxygen <=> L-Formylkynurenine (R00678, EC 1.13.11.52). Catalysed by indoleamine 2,3-dioxygenase: TRV_00864, TRV_01957, TRV_04509.
2. L-Formylkynurenine <=> L-Kynurenine. Reaction R01959. No gene is listed for this step.
3. L-Kynurenine <=> 3-Hydroxy-L-kynurenine. L-Kynurenine + Oxygen + NADPH + H+ <=> 3-Hydroxy-L-kynurenine + NADP+ + H2O (R01960, EC 1.14.13.9). Catalysed by kynurenine 3-monooxygenase: TRV_01653, TRV_02479.
4. 3-Hydroxy-L-kynurenine <=> 3-Hydroxyanthranilate. 3-Hydroxy-L-kynurenine + H2O <=> 3-Hydroxyanthranilate + L-Alanine (R02668, EC 3.7.1.3). Catalysed by kynureninase: TRV_04559.
5. 3-Hydroxyanthranilate <=> 2-Amino-3-carboxymuconate semialdehyde. Reaction R02665. No gene is listed for this step.
6. 2-Amino-3-carboxymuconate semialdehyde <=> Quinolinate. Quinolinate + H2O <=> 2-Amino-3-carboxymuconate semialdehyde (R04293). Non-enzymatic.
7. Quinolinate <=> Nicotinate D-ribonucleotide. Nicotinate D-ribonucleotide + Diphosphate + CO2 <=> Quinolinate + 5-Phospho-alpha-D-ribose 1-diphosphate (R03348, EC 2.4.2.19). Catalysed by nicotinate-nucleotide pyrophosphorylase (carboxylating): TRV_03090.
8. Nicotinate D-ribonucleotide <=> Deamino-NAD+. ATP + Nicotinate D-ribonucleotide <=> Diphosphate + Deamino-NAD+ (R03005, EC 2.7.7.1, 2.7.7.18). Catalysed by nicotinamide mononucleotide adenylyltransferase: TRV_04740; nicotinamide-nucleotide adenylyltransferase: TRV_03569.
9. Deamino-NAD+ <=> NAD+. ATP + Deamino-NAD+ + L-Glutamine + H2O <=> AMP + Diphosphate + NAD+ + L-Glutamate (R00257, EC 6.3.5.1). Catalysed by NAD+ synthase (glutamine-hydrolysing): TRV_01193.

## Pantothenate biosynthesis, valine/L-aspartate => pantothenate (module M00119, partly present)
1. L-Valine <=> 3-Methyl-2-oxobutanoic acid. Reaction R01214 (TRV_05449, TRV_06156, TRV_06192), as in step 5 of module M00019.
2. 3-Methyl-2-oxobutanoic acid <=> 2-Dehydropantoate. 5,10-Methylenetetrahydrofolate + 3-Methyl-2-oxobutanoic acid + H2O <=> Tetrahydrofolate + 2-Dehydropantoate (R01226, EC 2.1.2.11). Catalysed by 3-methyl-2-oxobutanoate hydroxymethyltransferase: TRV_02333.
3. 2-Dehydropantoate <=> (R)-Pantoate. (R)-Pantoate + NADP+ <=> 2-Dehydropantoate + NADPH + H+ (R02472, EC 1.1.1.169). Catalysed by 2-dehydropantoate 2-reductase: TRV_02028.
4. New starting compound: L-Aspartate <=> beta-Alanine. L-Aspartate <=> beta-Alanine + CO2 (R00489, EC 4.1.1.15). Catalysed by glutamate decarboxylase: TRV_01358, TRV_03860, TRV_05598.
5. (R)-Pantoate + beta-Alanine <=> Pantothenate. Reaction R02473. No gene is listed for this step.

## Coenzyme A biosynthesis, pantothenate => CoA (module M00120, partly present)
1. Pantothenate <=> D-4'-Phosphopantothenate. ATP + Pantothenate <=> ADP + D-4'-Phosphopantothenate (R03018, EC 2.7.1.33). Catalysed by type II pantothenate kinase: TRV_00225.
2. D-4'-Phosphopantothenate <=> (R)-4'-Phosphopantothenoyl-L-cysteine. ATP + D-4'-Phosphopantothenate + L-Cysteine <=> AMP + Diphosphate + (R)-4'-Phosphopantothenoyl-L-cysteine (R04230, EC 6.3.2.51). Catalysed by phosphopantothenate---cysteine ligase (ATP): TRV_00221.
3. (R)-4'-Phosphopantothenoyl-L-cysteine <=> Pantetheine 4'-phosphate. (R)-4'-Phosphopantothenoyl-L-cysteine <=> Pantetheine 4'-phosphate + CO2 (R03269, EC 4.1.1.36). Catalysed by phosphopantothenoylcysteine decarboxylase: TRV_03065.
4. Pantetheine 4'-phosphate <=> Dephospho-CoA. Reaction R03035. No gene is listed for this step.
5. Dephospho-CoA <=> CoA. ATP + Dephospho-CoA <=> ADP + CoA (R00130, EC 2.7.1.24). Catalysed by dephospho-CoA kinase: TRV_00667.

## Galacturonate degradation, fungi, galacturonate => glycerol (module M00630, partly present)
1. D-Galacturonate <=> L-Galactonate. L-Galactonate + NADP+ <=> D-Galacturonate + NADPH + H+ (R07676, EC 1.1.1.-). Catalysed by D-galacturonate reductase: TRV_03691. Alternatively: L-Galactonate + NAD+ <=> D-Galacturonate + NADH + H+ (R10565, EC 1.1.1.-). Catalysed by D-galacturonate reductase: TRV_03691.
2. L-Galactonate <=> 2-Dehydro-3-deoxy-L-galactonate. L-Galactonate <=> 2-Dehydro-3-deoxy-L-galactonate + H2O (R10532, EC 4.2.1.146). Catalysed by L-galactonate dehydratase: TRV_03587.
3. 2-Dehydro-3-deoxy-L-galactonate <=> L-Glyceraldehyde. 2-Dehydro-3-deoxy-L-galactonate <=> Pyruvate + L-Glyceraldehyde (R10550, EC 4.1.2.54). Catalysed by L-threo-3-deoxy-hexylosonate aldolase: TRV_03692.
4. L-Glyceraldehyde <=> Glycerol. Reaction R10563. No gene is listed for this step.

## beta-Oxidation, peroxisome, VLCFA (module M00861, partly present)
1. (6Z,9Z,12Z,15Z,18Z,21Z)-Tetracosahexaenoyl-CoA => (2E,6Z,9Z,12Z,15Z,18Z,21Z)-Tetracosaheptaenoyl-CoA. (6Z,9Z,12Z,15Z,18Z,21Z)-Tetracosahexaenoyl-CoA + Oxygen <=> (2E,6Z,9Z,12Z,15Z,18Z,21Z)-Tetracosaheptaenoyl-CoA + Hydrogen peroxide (R07934, EC 1.3.3.6). Catalysed by acyl-CoA oxidase: TRV_04366.
2. (2E,6Z,9Z,12Z,15Z,18Z,21Z)-Tetracosaheptaenoyl-CoA => (3R,6Z,9Z,12Z,15Z,18Z,21Z)-3-Hydroxytetracosahexaenoyl-CoA. Reaction R07935. No gene is listed for this step.
3. (3R,6Z,9Z,12Z,15Z,18Z,21Z)-3-Hydroxytetracosahexaenoyl-CoA => (6Z,9Z,12Z,15Z,18Z,21Z)-3-Oxotetracosahexaenoyl-CoA. Reaction R07936. No gene is listed for this step.
4. (6Z,9Z,12Z,15Z,18Z,21Z)-3-Oxotetracosahexaenoyl-CoA => (4Z,7Z,10Z,13Z,16Z,19Z)-Docosahexaenoyl-CoA. (4Z,7Z,10Z,13Z,16Z,19Z)-Docosahexaenoyl-CoA + Acetyl-CoA <=> CoA + (6Z,9Z,12Z,15Z,18Z,21Z)-3-Oxotetracosahexaenoyl-CoA (R07937, EC 2.3.1.16, 2.3.1.176). Catalysed by acetyl-CoA acyltransferase 1: TRV_05065, TRV_05734; sterol carrier protein 2: TRV_00032.
5. New starting compound: (6Z,9Z,12Z,15Z,18Z)-Tetracosapentaenoyl-CoA => (2E,6Z,9Z,12Z,15Z,18Z)-Tetracosahexaenoyl-CoA. (6Z,9Z,12Z,15Z,18Z)-Tetracosapentaenoyl-CoA + Oxygen <=> (2E,6Z,9Z,12Z,15Z,18Z)-Tetracosahexaenoyl-CoA + Hydrogen peroxide (R07950, EC 1.3.3.6). Catalysed by acyl-CoA oxidase: TRV_04366.
6. (2E,6Z,9Z,12Z,15Z,18Z)-Tetracosahexaenoyl-CoA => (3R,6Z,9Z,12Z,15Z,18Z)-3-Hydroxytetracosapentaenoyl-CoA. Reaction R07951. No gene is listed for this step.
7. (3R,6Z,9Z,12Z,15Z,18Z)-3-Hydroxytetracosapentaenoyl-CoA => (6Z,9Z,12Z,15Z,18Z)-3-Oxotetracosapentaenoyl-CoA. Reaction R07952. No gene is listed for this step.
8. (6Z,9Z,12Z,15Z,18Z)-3-Oxotetracosapentaenoyl-CoA => (4Z,7Z,10Z,13Z,16Z)-Docosapentaenoyl-CoA. (4Z,7Z,10Z,13Z,16Z)-Docosapentaenoyl-CoA + Acetyl-CoA <=> CoA + (6Z,9Z,12Z,15Z,18Z)-3-Oxotetracosapentaenoyl-CoA (R07953, EC 2.3.1.16, 2.3.1.176). Catalysed by acetyl-CoA acyltransferase 1: TRV_05065, TRV_05734; sterol carrier protein 2: TRV_00032.

## Molybdenum cofactor biosynthesis, GTP => molybdenum cofactor (module M00880, partly present)
1. GTP <=> (8S)-3',8-Cyclo-7,8-dihydroguanosine 5'-triphosphate. GTP + S-Adenosyl-L-methionine + Reduced acceptor <=> (8S)-3',8-Cyclo-7,8-dihydroguanosine 5'-triphosphate + 5'-Deoxyadenosine + L-Methionine + Acceptor (R09394, EC 4.1.99.22). Catalysed by GTP 3',8-cyclase: TRV_01482.
2. (8S)-3',8-Cyclo-7,8-dihydroguanosine 5'-triphosphate <=> Precursor Z. Reaction R11372. No gene is listed for this step.
3. Precursor Z <=> Molybdopterin. Precursor Z + 2 Thiocarboxy-[sulfur-carrier protein] <=> Molybdopterin + 2 Sulfur-carrier protein (R09395, EC 2.8.1.12). Catalysed by molybdopterin synthase catalytic subunit: TRV_06148.
4. Molybdopterin <=> Adenylated molybdopterin. ATP + Molybdopterin <=> Diphosphate + Adenylated molybdopterin (R09726, EC 2.7.7.75). Catalysed by gephyrin: TRV_01383.
5. Adenylated molybdopterin <=> Molybdoenzyme molybdenum cofactor. Adenylated molybdopterin + Molybdate <=> Molybdoenzyme molybdenum cofactor + AMP + H2O (R09735, EC 2.10.1.1). Catalysed by gephyrin: TRV_01383.

## Pantothenate biosynthesis, 2-oxoisovalerate/spermine => pantothenate (module M00913, partly present)
1. 3-Methyl-2-oxobutanoic acid <=> 2-Dehydropantoate. Reaction R01226 (TRV_02333), as in step 2 of module M00119.
2. 2-Dehydropantoate <=> (R)-Pantoate. Reaction R02472 (TRV_02028), as in step 3 of module M00119.
3. New starting compound: Spermine <=> 3-Aminopropanal. Spermine + Oxygen + H2O <=> Spermidine + 3-Aminopropanal + Hydrogen peroxide (R09076, EC 1.5.3.16). Catalysed by polyamine oxidase: TRV_03400.
4. 3-Aminopropanal <=> beta-Alanine. 3-Aminopropanal + NAD+ + H2O <=> beta-Alanine + NADH + H+ (R00904, EC 1.2.1.3). Catalysed by aldehyde dehydrogenase (NAD+): TRV_00129, TRV_03424.
5. (R)-Pantoate + beta-Alanine <=> Pantothenate. Reaction R02473. No gene is listed for this step.

## Inositol phosphate metabolism, PI=> PIP2 => Ins(1,4,5)P3 => Ins(1,3,4,5)P4 (module M00130, partly present)
1. 1-Phosphatidyl-D-myo-inositol <=> 1-Phosphatidyl-1D-myo-inositol 4-phosphate. ATP + 1-Phosphatidyl-D-myo-inositol <=> ADP + 1-Phosphatidyl-1D-myo-inositol 4-phosphate (R03361, EC 2.7.1.67). Catalysed by phosphatidylinositol 4-kinase A: TRV_00736; phosphatidylinositol 4-kinase type 2: TRV_07449.
2. 1-Phosphatidyl-1D-myo-inositol 4-phosphate <=> 1-Phosphatidyl-D-myo-inositol 4,5-bisphosphate. ATP + 1-Phosphatidyl-1D-myo-inositol 4-phosphate <=> ADP + 1-Phosphatidyl-D-myo-inositol 4,5-bisphosphate (R03469, EC 2.7.1.68). Catalysed by 1-phosphatidylinositol-4-phosphate 5-kinase: TRV_07668.
3. 1-Phosphatidyl-D-myo-inositol 4,5-bisphosphate <=> D-myo-Inositol 1,4,5-trisphosphate. 1-Phosphatidyl-D-myo-inositol 4,5-bisphosphate + H2O <=> D-myo-Inositol 1,4,5-trisphosphate + 1,2-Diacyl-sn-glycerol (R03435, EC 3.1.4.11). Catalysed by phosphatidylinositol phospholipase C, delta: TRV_04036.
4. D-myo-Inositol 1,4,5-trisphosphate <=> 1D-myo-Inositol 1,3,4,5-tetrakisphosphate. Reaction R03433. No gene is listed for this step.

## Glycine cleavage system (module M00621, partly present)
1. Glycine + Lipoylprotein <=> [Protein]-S8-aminomethyldihydrolipoyllysine + CO2 (R03425, EC 1.4.4.2). Catalysed by glycine cleavage system P protein (glycine dehydrogenase): TRV_07553.
2. [Protein]-S8-aminomethyldihydrolipoyllysine + Tetrahydrofolate <=> Dihydrolipoylprotein + 5,10-Methylenetetrahydrofolate + Ammonia (R04125, EC 2.1.2.10). Catalysed by glycine cleavage system T protein (aminomethyltransferase): TRV_04948.
3. Dihydrolipoylprotein <=> Lipoylprotein. Reaction R03815. No gene is listed for this step.
4. From the substrate of step 2: Glycine + Tetrahydrofolate <=> Ammonia + 5,10-Methylenetetrahydrofolate. Reaction R01221 (TRV_07553, TRV_04948, TRV_07056), as in step 10 of module M00532.

## Betaine degradation, bacteria, betaine => pyruvate (module M00975, partly present)
1. Betaine <=> N,N-Dimethylglycine. Reaction R13016. No gene is listed for this step.
2. N,N-Dimethylglycine <=> Sarcosine. Reaction R01564 or R01565 or R13028. No gene is listed for this step.
3. Sarcosine <=> Glycine. Sarcosine + H2O + Oxygen <=> Glycine + Formaldehyde + Hydrogen peroxide (R00610, EC 1.5.3.1). Catalysed by sarcosine oxidase / L-pipecolate oxidase: TRV_06357, TRV_07365.
4. Glycine <=> L-Serine. Reaction R00945 (TRV_03260, TRV_07265), as in step 1 of module M00141.
5. L-Serine <=> Pyruvate. L-Serine <=> Pyruvate + Ammonia (R00220, EC 4.3.1.17, 4.3.1.19). Catalysed by threonine dehydratase: TRV_00175, TRV_02324, TRV_05212, TRV_05903; L-serine/L-threonine ammonia-lyase: TRV_02861.

## Proline metabolism (module M00972, partly present)
1. L-Ornithine <=> L-Glutamate 5-semialdehyde. L-Ornithine + 2-Oxoglutarate <=> L-Glutamate 5-semialdehyde + L-Glutamate (R00667, EC 2.6.1.13). Catalysed by ornithine--oxo-acid transaminase: TRV_02981.
2. L-Glutamate 5-semialdehyde <=> (S)-1-Pyrroline-5-carboxylate. L-Glutamate 5-semialdehyde <=> (S)-1-Pyrroline-5-carboxylate + H2O (R03314). Non-enzymatic.
3. (S)-1-Pyrroline-5-carboxylate <=> L-Proline. L-Proline + NAD+ <=> (S)-1-Pyrroline-5-carboxylate + NADH + H+ (R01248, EC 1.5.1.2). Catalysed by pyrroline-5-carboxylate reductase: TRV_00328. Alternatively: Reaction R01251 (TRV_00328), as in step 4 of module M00015.
4. L-Proline <=> (S)-1-Pyrroline-5-carboxylate. Reaction R01253. No gene is listed for this step.

## GPI-anchor remodeling (module M00983, partly present)
1. C22970 <=> C22971. C22970 + H2O <=> C22971 + Hexadecanoic acid (R13398, EC 3.-.-.-). Catalysed by GPI inositol-deacylase: TRV_03475.
2. C22971 <=> C22963. C22971 + H2O <=> C22963 + Ethanolamine phosphate (R13399, EC 3.1.-.-). Catalysed by ethanolamine phosphate phosphodiesterase: TRV_00391.
3. C22963 <=> C22964. C22963 + H2O <=> C22964 + Unsaturated fatty acid (R13394, EC 3.1.1.-). Catalysed by post-GPI attachment to proteins factor 3: TRV_03840.
4. C22964 <=> C22965. Reaction R13396. No gene is listed for this step.

## Catecholamine biosynthesis, tyrosine => dopamine => noradrenaline => adrenaline (module M00042, partly present)
1. L-Tyrosine <=> 3,4-Dihydroxy-L-phenylalanine. L-Tyrosine + Oxygen <=> 3,4-Dihydroxy-L-phenylalanine + H2O (R00731, EC 1.14.18.1). Catalysed by tyrosinase: TRV_00392.
2. 3,4-Dihydroxy-L-phenylalanine <=> Dopamine. 3,4-Dihydroxy-L-phenylalanine <=> Dopamine + CO2 (R02080, EC 4.1.1.28). Catalysed by aromatic-L-amino-acid/L-tryptophan decarboxylase: TRV_07554.
3. Dopamine <=> L-Noradrenaline. Reaction R02535. No gene is listed for this step.
4. L-Noradrenaline <=> L-Adrenaline. Reaction R02533. No gene is listed for this step.

## Acylglycerol degradation (module M00098, partly present)
1. Triacylglycerol <=> 1,2-Diacyl-sn-glycerol. Triacylglycerol + H2O <=> 1,2-Diacyl-sn-glycerol + Fatty acid (R02250, EC 3.1.1.3). Catalysed by triacylglycerol lipase: TRV_03645; lipase ATG15: TRV_03769.
2. 1,2-Diacyl-sn-glycerol <=> 1-Acylglycerol. 1,2-Diacyl-sn-glycerol + H2O <=> 1-Acylglycerol + Fatty acid (R02687, EC 3.1.1.3). Catalysed by triacylglycerol lipase: TRV_03645; lipase ATG15: TRV_03769.
3. 1-Acylglycerol <=> Glycerol. Reaction R01351. No gene is listed for this step.

## Assimilatory nitrate reduction, nitrate => ammonia (module M00531, partly present)
1. Nitrate <=> Nitrite. Nitrite + NAD+ + H2O <=> Nitrate + NADH + H+ (R00794, EC 1.7.1.1, 1.7.1.2). Catalysed by nitrate reductase (NAD(P)H): TRV_04039, TRV_06659. Alternatively: Nitrite + NADP+ + H2O <=> Nitrate + NADPH + H+ (R00796, EC 1.7.1.2, 1.7.1.3). Catalysed by nitrate reductase (NAD(P)H): TRV_04039, TRV_06659.
2. Nitrite <=> Ammonia. Reaction R00790 or R00787 or R00789. No gene is listed for this step.

## Phosphatidylcholine (PC) biosynthesis, choline => PC (module M00090, partly present)
1. Choline <=> Choline phosphate. ATP + Choline <=> ADP + Choline phosphate (R01021, EC 2.7.1.32). Catalysed by choline kinase: TRV_01505.
2. Choline phosphate <=> CDP-choline. CTP + Choline phosphate <=> Diphosphate + CDP-choline (R01890, EC 2.7.7.15). Catalysed by choline-phosphate cytidylyltransferase: TRV_04328.
3. CDP-choline <=> Phosphatidylcholine. Reaction R01321. No gene is listed for this step.

## Further reactions
* (25R)-3alpha,7alpha,12alpha-Trihydroxy-5beta-cholestan-26-oyl-CoA <=> (25S)-3alpha,7alpha,12alpha-Trihydroxy-5beta-cholestan-26-oyl-CoA (R08734, EC 5.1.99.4). Catalysed by alpha-methylacyl-CoA racemase: TRV_06775.
* 3alpha,7alpha,12alpha-Trihydroxy-5beta-24-oxocholestanoyl-CoA <=> Choloyl-CoA. Propanoyl-CoA + Choloyl-CoA <=> CoA + 3alpha,7alpha,12alpha-Trihydroxy-5beta-24-oxocholestanoyl-CoA (R03719, EC 2.3.1.176). Catalysed by sterol carrier protein 2: TRV_00032.
* (25R)-3alpha,7alpha-Dihydroxy-5beta-cholestanoyl-CoA <=> (25S)-3alpha,7alpha-Dihydroxy-5beta-cholestanoyl-CoA (R08739, EC 5.1.99.4). Catalysed by alpha-methylacyl-CoA racemase: TRV_06775.
* 3alpha,7alpha-Dihydroxy-5beta-24-oxocholestanoyl-CoA <=> Chenodeoxycholoyl-CoA. Propanoyl-CoA + Chenodeoxycholoyl-CoA <=> CoA + 3alpha,7alpha-Dihydroxy-5beta-24-oxocholestanoyl-CoA (R04811, EC 2.3.1.176). Catalysed by sterol carrier protein 2: TRV_00032.
* trans-Hex-2-enoyl-CoA <=> Hexanoyl-CoA. trans-Hex-2-enoyl-CoA + NADPH + H+ <=> Hexanoyl-CoA + NADP+ (R06985, EC 1.3.1.38). Catalysed by mitochondrial enoyl-[acyl-carrier protein] reductase / trans-2-enoyl-CoA reductase: TRV_08128.
* trans-Oct-2-enoyl-CoA <=> Octanoyl-CoA. Octanoyl-CoA + NADP+ <=> trans-Oct-2-enoyl-CoA + NADPH + H+ (R03776, EC 1.3.1.38). Catalysed by mitochondrial enoyl-[acyl-carrier protein] reductase / trans-2-enoyl-CoA reductase: TRV_08128.
* trans-Dec-2-enoyl-CoA <=> Decanoyl-CoA. Decanoyl-CoA + NADP+ <=> trans-Dec-2-enoyl-CoA + NADPH + H+ (R04753, EC 1.3.1.38). Catalysed by mitochondrial enoyl-[acyl-carrier protein] reductase / trans-2-enoyl-CoA reductase: TRV_08128.
* 2-trans-Dodecenoyl-CoA <=> Lauroyl-CoA. Lauroyl-CoA + NADP+ <=> 2-trans-Dodecenoyl-CoA + NADPH + H+ (R03856, EC 1.3.1.38). Catalysed by mitochondrial enoyl-[acyl-carrier protein] reductase / trans-2-enoyl-CoA reductase: TRV_08128.
* trans-Tetradec-2-enoyl-CoA <=> Tetradecanoyl-CoA. Tetradecanoyl-CoA + NADP+ <=> trans-Tetradec-2-enoyl-CoA + NADPH + H+ (R03989, EC 1.3.1.38). Catalysed by mitochondrial enoyl-[acyl-carrier protein] reductase / trans-2-enoyl-CoA reductase: TRV_08128.
* trans-Hexadec-2-enoyl-CoA <=> Palmitoyl-CoA. Palmitoyl-CoA + NADP+ <=> trans-Hexadec-2-enoyl-CoA + NADPH + H+ (R01278, EC 1.3.1.38). Catalysed by mitochondrial enoyl-[acyl-carrier protein] reductase / trans-2-enoyl-CoA reductase: TRV_08128.
* Cycloartenol <=> 24-Methylidenecycloartanol. Cycloartenol + S-Adenosyl-L-methionine <=> 24-Methylidenecycloartanol + S-Adenosyl-L-homocysteine (R07481, EC 2.1.1.41). Catalysed by sterol 24-C-methyltransferase: TRV_02353, TRV_06345.
* Obtusifoliol <=> 4alpha-Methyl-5alpha-ergosta-8,14,24(28)-trien-3beta-ol. Obtusifoliol + 3 [Reduced NADPH---hemoprotein reductase] + 3 Oxygen <=> 4alpha-Methyl-5alpha-ergosta-8,14,24(28)-trien-3beta-ol + Formate + 3 [Oxidized NADPH---hemoprotein reductase] + 4 H2O (R05731, EC 1.14.14.154). Catalysed by sterol 14alpha-demethylase: TRV_00734, TRV_06889.
* 4alpha-Methyl-5alpha-ergosta-8,14,24(28)-trien-3beta-ol <=> 4alpha-Methylfecosterol. 4alpha-Methyl-5alpha-ergosta-8,14,24(28)-trien-3beta-ol + NADPH + H+ <=> 4alpha-Methylfecosterol + NADP+ (R07483, EC 1.3.1.70). Catalysed by Delta14-sterol reductase: TRV_00674, TRV_01214.
* 4alpha-Methylfecosterol <=> 24-Methylenelophenol (R07484, EC 5.3.3.5). Catalysed by cholestenol Delta-isomerase: TRV_04622.
* Delta7-Avenasterol <=> 5-Dehydroavenasterol. Delta7-Avenasterol + 2 Ferrocytochrome b5 + Oxygen + 2 H+ <=> 5-Dehydroavenasterol + 2 Ferricytochrome b5 + 2 H2O (R07486, EC 1.14.19.20). Catalysed by Delta7-sterol 5-desaturase: TRV_05362, TRV_06270.
* 3-Oxopropanoate <=> 3-Hydroxypropanoate. 3-Hydroxypropanoate + NADP+ <=> 3-Oxopropanoate + NADPH + H+ (R09289, EC 1.1.1.-). Catalysed by 3-hydroxy acid dehydrogenase / malonic semialdehyde reductase: TRV_07651.
* (3S)-Citramalyl-CoA <=> Acetyl-CoA + Pyruvate (R00237, EC 4.1.3.25). Catalysed by (S)-citramalyl-CoA lyase: TRV_06655.
* OPC8-CoA <=> trans-2-Enoyl-OPC8-CoA. OPC8-CoA + FAD <=> trans-2-Enoyl-OPC8-CoA + FADH2 (R07888, EC 1.3.3.6). Catalysed by acyl-CoA oxidase: TRV_04366.
* 3-Oxo-OPC8-CoA <=> OPC6-CoA. OPC6-CoA + Acetyl-CoA <=> CoA + 3-Oxo-OPC8-CoA (R07891, EC 2.3.1.16). Catalysed by acetyl-CoA acyltransferase 1: TRV_05065, TRV_05734.
* OPC6-CoA <=> trans-2-Enoyl-OPC6-CoA. OPC6-CoA + FAD <=> trans-2-Enoyl-OPC6-CoA + FADH2 (R07892, EC 1.3.3.6). Catalysed by acyl-CoA oxidase: TRV_04366.
* 3-Oxo-OPC6-CoA <=> OPC4-CoA. OPC4-CoA + Acetyl-CoA <=> CoA + 3-Oxo-OPC6-CoA (R07895, EC 2.3.1.16). Catalysed by acetyl-CoA acyltransferase 1: TRV_05065, TRV_05734.
* OPC4-CoA <=> trans-2-Enoyl-OPC4-CoA. OPC4-CoA + FAD <=> trans-2-Enoyl-OPC4-CoA + FADH2 (R07896, EC 1.3.3.6). Catalysed by acyl-CoA oxidase: TRV_04366.
* 3-Oxo-OPC4-CoA <=> (+)-7-Isojasmonic acid CoA. (+)-7-Isojasmonic acid CoA + Acetyl-CoA <=> CoA + 3-Oxo-OPC4-CoA (R07899, EC 2.3.1.16). Catalysed by acetyl-CoA acyltransferase 1: TRV_05065, TRV_05734.
* 4-Coumarate <=> p-Coumaroyl-CoA. ATP + 4-Coumarate + CoA <=> AMP + Diphosphate + p-Coumaroyl-CoA (R01616, EC 6.2.1.12). Catalysed by 4-coumarate--CoA ligase: TRV_01946, TRV_04029.
* Pyruvate <=> Oxaloacetate. ATP + Pyruvate + HCO3- <=> ADP + Orthophosphate + Oxaloacetate (R00344, EC 6.4.1.1). Catalysed by pyruvate carboxylase: TRV_02852.
* Citrate <=> Acetyl-CoA. ATP + Citrate + CoA <=> ADP + Orthophosphate + Acetyl-CoA + Oxaloacetate (R00352, EC 2.3.3.8). Catalysed by ATP citrate (pro-S)-lyase: TRV_06177, TRV_06178.
* 2-Oxoglutarate <=> L-Glutamate. L-Glutamate + NADP+ + H2O <=> 2-Oxoglutarate + Ammonia + NADPH + H+ (R00248, EC 1.4.1.4). Catalysed by glutamate dehydrogenase (NADP+): TRV_08095.
* D-Erythrose 4-phosphate + Glycerone phosphate <=> Sedoheptulose 1,7-bisphosphate. Sedoheptulose 1,7-bisphosphate <=> Glycerone phosphate + D-Erythrose 4-phosphate (R01829, EC 4.1.2.13). Catalysed by fructose-bisphosphate aldolase, class II: TRV_02153, TRV_07644.
* ent-Kaurene <=> Kaur-16-en-18-ol. ent-Kaurene + [Reduced NADPH---hemoprotein reductase] + Oxygen <=> Kaur-16-en-18-ol + [Oxidized NADPH---hemoprotein reductase] + H2O (R06291, EC 1.14.14.86). Catalysed by ent-kaurene oxidase: TRV_00376.
* Kaur-16-en-18-ol <=> Kaur-16-en-18-al. Kaur-16-en-18-ol + [Reduced NADPH---hemoprotein reductase] + Oxygen <=> Kaur-16-en-18-al + [Oxidized NADPH---hemoprotein reductase] + 2 H2O (R06292, EC 1.14.14.86). Catalysed by ent-kaurene oxidase: TRV_00376.
* Kaur-16-en-18-al <=> Kaur-16-en-18-oic acid. Kaur-16-en-18-al + [Reduced NADPH---hemoprotein reductase] + Oxygen <=> Kaur-16-en-18-oic acid + [Oxidized NADPH---hemoprotein reductase] + H2O (R06293, EC 1.14.14.86). Catalysed by ent-kaurene oxidase: TRV_00376.
* Dolichyl phosphate D-mannose + [Protein]-L-serine <=> (Man)1 (Ser/Thr)1. Dolichyl phosphate D-mannose + [Protein]-L-serine <=> Dolichyl phosphate + G13027 (R07620, EC 2.4.1.109). Catalysed by dolichyl-phosphate-mannose-protein mannosyltransferase: TRV_00575, TRV_02022, TRV_05484.
* 5-Oxopentanoate <=> Glutarate. 5-Oxopentanoate + NAD+ + H2O <=> Glutarate + NADH + H+ (R02401, EC 1.2.1.20). Catalysed by succinate-semialdehyde dehydrogenase / glutarate-semialdehyde dehydrogenase: TRV_05217.
* Glutaryl-CoA <=> Crotonoyl-CoA. Glutaryl-CoA + Electron-transferring flavoprotein <=> Crotonoyl-CoA + Reduced electron-transferring flavoprotein + CO2 (R02488, EC 1.3.8.6). Catalysed by glutaryl-CoA dehydrogenase: TRV_03945.
* L-Glutamate <=> L-Glutamyl-tRNA(Glu). tRNA(Glu) + L-Glutamate + ATP <=> L-Glutamyl-tRNA(Glu) + Diphosphate + AMP (R05578, EC 6.1.1.17). Catalysed by glutamyl-tRNA synthetase: TRV_02448, TRV_05707, TRV_05723.
* Malonyl-[acp] methyl ester <=> 3-Ketoglutaryl-[acp] methyl ester. Malonyl-[acp] methyl ester + Malonyl-[acyl-carrier protein] <=> 3-Ketoglutaryl-[acp] methyl ester + CO2 + Acyl-carrier protein (R10115, EC 2.3.1.179). Catalysed by 3-oxoacyl-[acyl-carrier-protein] synthase II: TRV_01749.
* 3-Ketoglutaryl-[acp] methyl ester <=> 3-Hydroxyglutaryl-[acp] methyl ester. 3-Ketoglutaryl-[acp] methyl ester + NADPH + H+ <=> 3-Hydroxyglutaryl-[acp] methyl ester + NADP+ (R10116, EC 1.1.1.100). Catalysed by 3-oxoacyl-[acyl-carrier protein] reductase: TRV_04562, TRV_06443.
* Glutaryl-[acp] methyl ester <=> 3-Ketopimeloyl-[acp] methyl ester. Glutaryl-[acp] methyl ester + Malonyl-[acyl-carrier protein] <=> 3-Ketopimeloyl-[acp] methyl ester + CO2 + Acyl-carrier protein (R10119, EC 2.3.1.179). Catalysed by 3-oxoacyl-[acyl-carrier-protein] synthase II: TRV_01749.
* 3-Ketopimeloyl-[acp] methyl ester <=> 3-Hydroxypimeloyl-[acp] methyl ester. 3-Ketopimeloyl-[acp] methyl ester + NADPH + H+ <=> 3-Hydroxypimeloyl-[acp] methyl ester + NADP+ (R10120, EC 1.1.1.100). Catalysed by 3-oxoacyl-[acyl-carrier protein] reductase: TRV_04562, TRV_06443.
* 5-Methoxy-2-methyl-3-(all-trans-polyprenyl)benzene-1,4-diol <=> 3-Demethylubiquinol. 5-Methoxy-2-methyl-3-(all-trans-polyprenyl)benzene-1,4-diol + Reduced acceptor + Oxygen <=> 3-Demethylubiquinol + Acceptor + H2O (R12067, EC 1.14.99.60). Catalysed by 3-demethoxyubiquinol 3-hydroxylase: TRV_07348.
* D-Glucuronate <=> L-Gulonate. L-Gulonate + NADP+ <=> D-Glucuronate + NADPH + H+ (R01481, EC 1.1.1.2). Catalysed by alcohol dehydrogenase (NADP+): TRV_01564, TRV_03693, TRV_03831.
* Xylitol <=> D-Xylulose. Xylitol + NAD+ <=> D-Xylulose + NADH + H+ (R01896, EC 1.1.1.14, 1.1.1.9). Catalysed by L-iditol 2-dehydrogenase: TRV_06442; D-xylulose reductase: TRV_03145.
* D-Xylulose <=> D-Xylulose 5-phosphate. ATP + D-Xylulose <=> ADP + D-Xylulose 5-phosphate (R01639, EC 2.7.1.17). Catalysed by xylulokinase: TRV_01155.
* 5-Carboxy-2-pentenoyl-CoA <=> (3S)-3-Hydroxyadipyl-CoA. 5-Carboxy-2-pentenoyl-CoA + H2O <=> (3S)-3-Hydroxyadipyl-CoA (R06942, EC 4.2.1.17). Catalysed by enoyl-CoA hydratase: TRV_06208.
* (3S)-3-Hydroxyadipyl-CoA <=> 3-Oxoadipyl-CoA. (3S)-3-Hydroxyadipyl-CoA + NAD+ <=> 3-Oxoadipyl-CoA + NADH + H+ (R06941, EC 1.1.1.157). Catalysed by 3-hydroxybutyryl-CoA dehydrogenase: TRV_00276.
* Oxaloacetate + Propanoyl-CoA <=> 2-Methylcitrate. 2-Methylcitrate + CoA <=> Propanoyl-CoA + Oxaloacetate + H2O (R00931, EC 2.3.3.5). Catalysed by 2-methylcitrate synthase: TRV_06960.
* 2-Methylcitrate <=> (Z)-But-2-ene-1,2,3-tricarboxylate. 2-Methylcitrate <=> (Z)-But-2-ene-1,2,3-tricarboxylate + H2O (R04424, EC 4.2.1.79). Catalysed by 2-methylcitrate dehydratase: TRV_06963.
* (2S,3R)-3-Hydroxybutane-1,2,3-tricarboxylate <=> Succinate. (2S,3R)-3-Hydroxybutane-1,2,3-tricarboxylate <=> Pyruvate + Succinate (R00409, EC 4.1.3.30). Catalysed by isocitrate/methylisocitrate lyase: TRV_00542, TRV_06961.
* D-Fructose 6-phosphate <=> D-Mannose 6-phosphate. D-Mannose 6-phosphate <=> D-Fructose 6-phosphate (R00772, EC 5.3.1.8). Catalysed by mannose-6-phosphate isomerase: TRV_07227.
* Oxaloacetate <=> L-Aspartate. L-Aspartate + 2-Oxoglutarate <=> Oxaloacetate + L-Glutamate (R00355, EC 2.6.1.1). Catalysed by aspartate aminotransferase, cytoplasmic: TRV_06285, TRV_07830; aspartate aminotransferase, mitochondrial: TRV_05008.
* Pyruvate <=> L-Alanine. L-Alanine + 2-Oxoglutarate <=> Pyruvate + L-Glutamate (R00258, EC 2.6.1.2). Catalysed by alanine transaminase: TRV_03717.
* N-Acetyl-L-citrulline <=> L-Citrulline. N-Acetyl-L-citrulline + H2O <=> Acetate + L-Citrulline (R09107, EC 3.5.1.16). Catalysed by acetylornithine deacetylase: TRV_02791.
* Acetate <=> Acetyl phosphate. ATP + Acetate <=> ADP + Acetyl phosphate (R00315, EC 2.7.2.1). Catalysed by acetate kinase: TRV_04296.
* Acetate <=> Acetyl-CoA. ATP + Acetate + CoA <=> AMP + Diphosphate + Acetyl-CoA (R00235, EC 6.2.1.1). Catalysed by acetyl-CoA synthetase: TRV_05075.
* L-Gulonate <=> L-Gulono-1,4-lactone. L-Gulono-1,4-lactone + H2O <=> L-Gulonate (R02933, EC 3.1.1.17). Catalysed by gluconolactonase: TRV_06456.
* 2-Oxo-3-hydroxy-4-phosphobutanoate <=> O-Phospho-4-hydroxy-L-threonine. O-Phospho-4-hydroxy-L-threonine + 2-Oxoglutarate <=> 2-Oxo-3-hydroxy-4-phosphobutanoate + L-Glutamate (R05085, EC 2.6.1.52). Catalysed by phosphoserine aminotransferase: TRV_03935.
* Pyridoxine phosphate <=> Pyridoxal phosphate. Pyridoxine phosphate + Oxygen <=> Hydrogen peroxide + Pyridoxal phosphate (R00278, EC 1.4.3.5). Catalysed by pyridoxamine 5'-phosphate oxidase: TRV_01723, TRV_05132.
* D-Galactonate <=> 2-Dehydro-3-deoxy-D-galactonate. D-Galactonate <=> 2-Dehydro-3-deoxy-D-galactonate + H2O (R03033, EC 4.2.1.6). Catalysed by galactonate dehydratase: TRV_06723.
* L-Tryptophan <=> Tryptamine. L-Tryptophan <=> Tryptamine + CO2 (R00685, EC 4.1.1.105, 4.1.1.28). Catalysed by aromatic-L-amino-acid/L-tryptophan decarboxylase: TRV_07554.
* 17alpha-Hydroxyprogesterone <=> 5alpha-Pregnan-17alpha-ol-3,20-dione. 5alpha-Pregnan-17alpha-ol-3,20-dione + NADP+ <=> 17alpha-Hydroxyprogesterone + NADPH + H+ (R13215, EC 1.3.1.22). Catalysed by 3-oxo-5-alpha-steroid 4-dehydrogenase 1: TRV_03576.
* 2-trans,6-trans-Farnesal <=> Farnesoic acid. 2-trans,6-trans-Farnesal + NAD+ + H2O <=> Farnesoic acid + NADH + H+ (R08146, EC 1.2.1.3). Catalysed by aldehyde dehydrogenase (NAD+): TRV_00129, TRV_03424.
* L-Threonine <=> 2-Oxobutanoate. L-Threonine <=> 2-Oxobutanoate + Ammonia (R00996, EC 4.3.1.19). Catalysed by threonine dehydratase: TRV_00175, TRV_02324, TRV_05212, TRV_05903; L-serine/L-threonine ammonia-lyase: TRV_02861.
* (Gal)1 (GlcNAc)2 (S)1 <=> (Gal)1 (GlcNAc)1 (S)1. G13074 + H2O <=> G01391 + N-Acetyl-D-glucosamine (R07809, EC 3.2.1.52). Catalysed by hexosaminidase: TRV_00956, TRV_01549.
* (Gal)1 (GlcNAc)2 (S)2 <=> (Gal)1 (GlcNAc)1 (S)1. G13073 + H2O <=> G01391 + N-Acetyl-D-glucosamine 6-sulfate (R07810, EC 3.2.1.52). Catalysed by hexosaminidase: TRV_00956, TRV_01549.
